One subsystem of SRR22360828_bin.6 (ParkinsonLab/Chicken_microbiome), a genome-scale metabolic model of an organism or community that the file does not name: 65 reactions and 5 genes.

1. Dodecanoyl-[acyl-carrier protein]:malonyl-CoA C-acyltransferase(decarboxylating, oxoacyl- and enoyl-reducing), EC 1.3.1.9
   H+ + NADH + (2E)-Dodecenoyl-[acp] => NAD + Dodecanoyl-ACP  (cytosol)
   Genes: k141_36052_391_1158

2. dodecanoyl-[acyl-carrier-protein]:malonyl-[acyl-carrier-protein] C-acyltransferase (decarboxylating), EC 2.3.1.179, 2.3.1.41
   H+ + Dodecanoyl-ACP + Malonyl-acyl-carrierprotein- => CO2 + 3-oxotetradecanoyl-acp + ACP  (cytosol)
   Genes: k141_48953_1227_166 or k141_65841_773_3

3. (3R)-3-Hydroxytetradecanoyl-[acyl-carrier-protein]:NADP+ oxidoreductase, EC 1.1.1.100
   NADP + HMA <=> H+ + NADPH + 3-oxotetradecanoyl-acp  (cytosol)
   Genes: k141_75612_1238_495

4. Dodecanoyl-[acyl-carrier-protein] hydrolase, EC 3.1.2.14
   H2O + Dodecanoyl-ACP => H+ + ACP + ddca  (cytosol)

5. (3R)-3-Hydroxybutanoyl-[acyl-carrier-protein] hydro-lyase, EC 4.2.1.59, 4.2.1.58, 4.2.1.60, 4.2.1.61
   (R)-3-Hydroxybutanoyl-[acyl-carrier protein] => H2O + But-2-enoyl-[acyl-carrier protein]  (cytosol)

6. Butyryl-[acyl-carrier protein]:malonyl-CoA C-acyltransferase(decarboxylating, oxoacyl- and enoyl-reducing), EC 1.3.1.9
   H+ + NADH + But-2-enoyl-[acyl-carrier protein] => NAD + Butyryl-ACP  (cytosol)
   Genes: k141_36052_391_1158

7. butyryl-[acyl-carrier protein]:malonyl-[acyl-carrier-protein] C-acyltransferase (decarboxylating), EC 2.3.1.179, 2.3.1.41
   H+ + Butyryl-ACP + Malonyl-acyl-carrierprotein- => CO2 + 3-Oxohexanoyl-[acp] + ACP  (cytosol)
   Genes: k141_48953_1227_166 or k141_65841_773_3

8. (3R)-3-Hydroxyhexanoyl-[acyl-carrier-protein]:NADP+ oxidoreductase, EC 1.1.1.100
   NADP + D-3-Hydroxyhexanoyl-[acp] <=> H+ + NADPH + 3-Oxohexanoyl-[acp]  (cytosol)
   Genes: k141_75612_1238_495

9. Butyryl-[acyl-carrier protein]:malonyl-CoA C-acyltransferase(decarboxylating, oxoacyl- and enoyl-reducing and thioester-hydrolysing), EC 1.3.1.39, 1.3.1.10
   H+ + NADPH + But-2-enoyl-[acyl-carrier protein] => NADP + Butyryl-ACP  (cytosol)
   Genes: k141_36052_394_1152

10. 3-hydroxyacyl-[acyl-carrier-protein] dehydratase (n-C4:0), EC 4.2.1.59, 4.2.1.58, 4.2.1.60, 4.2.1.61
   (R)-3-Hydroxyacyl-[acyl-carrier protein] <=> H2O + But-2-enoyl-[acyl-carrier protein]  (cytosol)

11. (3R)-3-Hydroxybutanoyl-[acyl-carrier-protein] hydro-lyase, EC 4.2.1.59, 4.2.1.58, 4.2.1.60, 4.2.1.61
   D-3-Hydroxyhexanoyl-[acp] <=> H2O + (2E)-Hexenoyl-[acp]  (cytosol)

12. Hexanoyl-[acyl-carrier protein]:malonyl-CoA C-acyltransferase(decarboxylating, oxoacyl- and enoyl-reducing), EC 1.3.1.9
   H+ + NADH + (2E)-Hexenoyl-[acp] => NAD + Hexanoyl-ACP  (cytosol)
   Genes: k141_36052_391_1158

13. hexanoyl-[acyl-carrier protein]:malonyl-[acyl-carrier-protein] C-acyltransferase (decarboxylating), EC 2.3.1.179, 2.3.1.41
   H+ + Hexanoyl-ACP + Malonyl-acyl-carrierprotein- => CO2 + 3-oxooctanoyl-acp + ACP  (cytosol)
   Genes: k141_48953_1227_166 or k141_65841_773_3

14. (3R)-3-Hydroxyoctanoyl-[acyl-carrier-protein]:NADP+ oxidoreductase, EC 1.1.1.100
   NADP + (R)-3-Hydroxyoctanoyl-[acyl-carrier protein] <=> H+ + NADPH + 3-oxooctanoyl-acp  (cytosol)
   Genes: k141_75612_1238_495

15. Hexanoyl-[acyl-carrier protein]:oxoacyl- and enoyl-reducing and thioester-hydrolysing), EC 1.3.1.39, 1.3.1.10
   H+ + NADPH + (2E)-Hexenoyl-[acp] => NADP + Hexanoyl-ACP  (cytosol)
   Genes: k141_36052_394_1152

16. (3R)-3-Hydroxypalmitoyl-[acyl-carrier-protein] hydro-lyase, EC 4.2.1.59, 4.2.1.58, 4.2.1.60, 4.2.1.61
   R-3-hydroxypalmitoyl-acyl-carrierprotein- <=> H2O + (2E)-Hexadecenoyl-[acp]  (cytosol)

17. Hexadecanoyl-[acyl-carrier protein]:malonyl-CoA C-acyltransferase(decarboxylating, oxoacyl- and enoyl-reducing), EC 1.3.1.9
   H+ + NADH + (2E)-Hexadecenoyl-[acp] => NAD + hexadecanoyl-acp  (cytosol)
   Genes: k141_36052_391_1158

18. Hexadecanoyl-[acyl-carrier protein:malonyl-CoA C-acyltransferase(decarboxylating, oxoacyl- and enoyl-reducing and thioester-hydrolysing), EC 1.3.1.39, 1.3.1.10
   H+ + NADPH + (2E)-Hexadecenoyl-[acp] => NADP + hexadecanoyl-acp  (cytosol)
   Genes: k141_36052_394_1152

19. trans hexadecenoyl-[acp] reductase, EC 1.3.1.9
   H+ + NADH + (2E)-Hexadecenoyl-[acp] => NAD + Palmitoyl-ACP  (cytosol)
   Genes: k141_36052_391_1158

20. trans hexadecenoyl-[acp] reductase (NADPH, B-specific), EC 1.3.1.39, 1.3.1.10
   H+ + NADPH + (2E)-Hexadecenoyl-[acp] <=> NADP + Palmitoyl-ACP  (cytosol)
   Genes: k141_36052_394_1152

21. (3R)-3-Hydroxybutanoyl-[acyl-carrier-protein] hydro-lyase, EC 4.2.1.59, 4.2.1.58, 4.2.1.60, 4.2.1.61
   (R)-3-Hydroxyoctanoyl-[acyl-carrier protein] => H2O + (2E)-Octenoyl-[acp]  (cytosol)

22. Octanoyl-[acyl-carrier protein]:malonyl-CoA C-acyltransferase(decarboxylating, oxoacyl- and enoyl-reducing), EC 1.3.1.9
   H+ + NADH + (2E)-Octenoyl-[acp] => NAD + Octanoyl-ACP  (cytosol)
   Genes: k141_36052_391_1158

23. Octanoyl-[acyl-carrier protein]:malonyl-[acyl-carrier-protein] C-acyltransferase (decarboxylating), EC 2.3.1.179, 2.3.1.41
   H+ + Octanoyl-ACP + Malonyl-acyl-carrierprotein- => CO2 + 3-oxodecanoyl-acp + ACP  (cytosol)
   Genes: k141_48953_1227_166 or k141_65841_773_3

24. (3R)-3-Hydroxydecanoyl-[acyl-carrier-protein]:NADP+ oxidoreductase, EC 1.1.1.100
   H+ + NADPH + 3-oxodecanoyl-acp => NADP + (R)-3-Hydroxydecanoyl-[acyl-carrier protein]  (cytosol)
   Genes: k141_75612_1238_495

25. (3R)-3-Hydroxybutanoyl-[acyl-carrier-protein] hydro-lyase, EC 4.2.1.59, 4.2.1.58, 4.2.1.60, 4.2.1.61
   (R)-3-Hydroxydecanoyl-[acyl-carrier protein] <=> H2O + (2E)-Decenoyl-[acp]  (cytosol)

26. Decanoyl-[acyl-carrier protein]:malonyl-CoA C-acyltransferase(decarboxylating, oxoacyl- and enoyl-reducing), EC 1.3.1.9
   H+ + NADH + (2E)-Decenoyl-[acp] => NAD + Decanoyl-ACP  (cytosol)
   Genes: k141_36052_391_1158

27. Decanoyl-[acyl-carrier protein]:malonyl-[acyl-carrier-protein] C-acyltransferase (decarboxylating), EC 2.3.1.179, 2.3.1.41
   H+ + Decanoyl-ACP + Malonyl-acyl-carrierprotein- => CO2 + 3-oxododecanoyl-acp + ACP  (cytosol)
   Genes: k141_48953_1227_166 or k141_65841_773_3

28. (3R)-3-Hydroxydodecanoyl-[acyl-carrier-protein]:NADP+ oxidoreductase, EC 1.1.1.100
   NADP + D-3-Hydroxydodecanoyl-[acp] <=> H+ + NADPH + 3-oxododecanoyl-acp  (cytosol)
   Genes: k141_75612_1238_495

29. fatty-acyl-ACP hydrolase, EC 3.1.2.14
   H2O + Decanoyl-ACP => H+ + ACP + Decanoate  (cytosol)

30. Decanoyl-[acyl-carrier protein]:malonyl-CoA C-acyltransferase(decarboxylating, oxoacyl- and enoyl-reducing and thioester-hydrolysing), EC 1.3.1.39, 1.3.1.10
   H+ + NADPH + (2E)-Decenoyl-[acp] => NADP + Decanoyl-ACP  (cytosol)
   Genes: k141_36052_394_1152

31. fatty-acyl-ACP hydrolase, EC 3.1.2.14
   H2O + Octanoyl-ACP => H+ + ACP + octanoate  (cytosol)

32. Octanoyl-[acyl-carrier protein]:malonyl-CoA C-acyltransferase(decarboxylating, oxoacyl- and enoyl-reducing and thioester-hydrolysing), EC 1.3.1.39, 1.3.1.10
   H+ + NADPH + (2E)-Octenoyl-[acp] => NADP + Octanoyl-ACP  (cytosol)
   Genes: k141_36052_394_1152

33. (3R)-3-Hydroxypalmitoyl-[acyl-carrier-protein] hydro-lyase, EC 4.2.1.59, 4.2.1.58, 4.2.1.60, 4.2.1.61
   HMA <=> H2O + (2E)-Tetradecenoyl-[acp]  (cytosol)

34. Tetradecanoyl-[acyl-carrier protein]:malonyl-CoA C-acyltransferase(decarboxylating, oxoacyl- and enoyl-reducing), EC 1.3.1.9
   H+ + NADH + (2E)-Tetradecenoyl-[acp] => NAD + Myristoyl-ACP  (cytosol)
   Genes: k141_36052_391_1158

35. Tetradecanoyl-[acyl-carrier protein]:malonyl-[acyl-carrier-protein] C-acyltransferase (decarboxylating), EC 2.3.1.179, 2.3.1.41
   H+ + Myristoyl-ACP + Malonyl-acyl-carrierprotein- => CO2 + 3-oxohexadecanoyl-acp + ACP  (cytosol)
   Genes: k141_48953_1227_166 or k141_65841_773_3

36. (3R)-3-Hydroxypalmitoyl-[acyl-carrier-protein]:NADP+ oxidoreductase, EC 1.1.1.100
   NADP + R-3-hydroxypalmitoyl-acyl-carrierprotein- <=> H+ + NADPH + 3-oxohexadecanoyl-acp  (cytosol)
   Genes: k141_75612_1238_495

37. fatty-acyl-ACP hydrolase, EC 3.1.2.14
   H2O + Myristoyl-ACP => H+ + ACP + Myristic acid  (cytosol)

38. Tetradecanoyl-[acyl-carrier protein]:malonyl-CoA C-acyltransferase(decarboxylating, oxoacyl- and enoyl-reducing and thioester-hydrolysing), EC 1.3.1.39, 1.3.1.10
   H+ + NADPH + (2E)-Tetradecenoyl-[acp] => NADP + Myristoyl-ACP  (cytosol)
   Genes: k141_36052_394_1152

39. (3R)-3-Hydroxybutanoyl-[acyl-carrier protein]:NADP+ oxidoreductase, EC 1.1.1.100
   NADP + (R)-3-Hydroxybutanoyl-[acyl-carrier protein] <=> H+ + NADPH + Acetoacetyl-ACP  (cytosol)
   Genes: k141_75612_1238_495

40. Acyl-[acyl-carrier-protein]:malonyl-[acyl-carrier-protein] C-acyltransferase (decarboxylating), EC 2.3.1.179, 2.3.1.41
   H+ + Malonyl-acyl-carrierprotein- + Acetyl-ACP => CO2 + Acetoacetyl-ACP + ACP  (cytosol)
   Genes: k141_48953_1227_166 or k141_65841_773_3

41. Dodecanoyl-[acyl-carrier protein]: malonyl-CoA C-acyltransferase(decarboxylating, oxoacyl- and enoyl-reducing and thioester-hydrolysing), EC 1.3.1.39, 1.3.1.10
   H+ + NADPH + (2E)-Dodecenoyl-[acp] => NADP + Dodecanoyl-ACP  (cytosol)
   Genes: k141_36052_394_1152

42. acyl-[acyl-carrier-protein]:NAD+ oxidoreductase, EC 1.3.1.9
   H+ + NADH + trans-2,3-Dehydroacyl-[acyl-carrier protein] => NAD + Acyl-[acyl-carrier protein]  (cytosol)
   Genes: k141_36052_391_1158

43. Acyl-[acyl-carrier protein]:NADP+ oxidoreductase (A-specific), EC 1.3.1.39, 1.3.1.10
   H+ + NADPH + trans-2,3-Dehydroacyl-[acyl-carrier protein] => NADP + Acyl-[acyl-carrier protein]  (cytosol)
   Genes: k141_36052_394_1152

44. (3R)-3-Hydroxypalmitoyl-[acyl-carrier protein] hydro-lyase, EC 4.2.1.59, 4.2.1.58, 4.2.1.60, 4.2.1.61
   R-3-hydroxypalmitoyl-acyl-carrierprotein- <=> H2O + 2-Hexadecenoyl-[acyl-carrier protein]  (cytosol)

45. rxn07579, EC 1.3.1.9
   H+ + NADH + (2E)-Octadecenoyl-[acp] => NAD + Stearoyl-[acyl-carrier protein]  (cytosol)
   Genes: k141_36052_391_1158

46. RXN-9548, EC 3.1.2.14
   H2O + Stearoyl-[acyl-carrier protein] => H+ + ACP + ocdca  (cytosol)

47. 3-oxoacyl-[acyl-carrier-protein] reductase (n-C12:1), EC 1.1.1.100
   H+ + NADPH + 3-oxo-cis-dodec-5-enoyl-[acyl-carrier protein] <=> NADP + (R)-3-hydroxy-cis-dodec-5-enoyl-[acyl-carrier protein]  (cytosol)
   Genes: k141_75612_1238_495

48. 3-hydroxyacyl-[acyl-carrier-protein] dehydratase (n-C12:1), EC 4.2.1.59, 4.2.1.58, 4.2.1.60, 4.2.1.61
   (R)-3-hydroxy-cis-dodec-5-enoyl-[acyl-carrier protein] => H2O + trans-3-cis-5-dodecenoyl-[acyl-carrier protein]  (cytosol)

49. enoyl-[acyl-carrier-protein] reductase (NADH) (n-C12:1), EC 1.3.1.9
   H+ + NADH + trans-3-cis-5-dodecenoyl-[acyl-carrier protein] <=> NAD + cis-dodec-5-enoyl-[acyl-carrier protein]  (cytosol)
   Genes: k141_36052_391_1158

50. enoyl-[acyl-carrier-protein] reductase (NADPH) (n-C12:1), EC 1.3.1.39, 1.3.1.10
   H+ + NADPH + trans-3-cis-5-dodecenoyl-[acyl-carrier protein] <=> NADP + cis-dodec-5-enoyl-[acyl-carrier protein]  (cytosol)
   Genes: k141_36052_394_1152

51. 3-oxoacyl-[acyl-carrier-protein] reductase (n-C14:1), EC 1.1.1.100
   H+ + NADPH + 3-oxo-cis-myristol-7-eoyl-[acyl-carrier protein] <=> NADP + (R)-3-hydroxy-cis-myristol-7-eoyl-[acyl-carrier protein]  (cytosol)
   Genes: k141_75612_1238_495

52. 3-hydroxyacyl-[acyl-carrier-protein] dehydratase (n-C14:1), EC 4.2.1.59, 4.2.1.58, 4.2.1.60, 4.2.1.61
   (R)-3-hydroxy-cis-myristol-7-eoyl-[acyl-carrier protein] => H2O + trans-3-cis-7-myristoleoyl-[acyl-carrier protein]  (cytosol)

53. enoyl-[acyl-carrier-protein] reductase (NADH) (n-C14:1), EC 1.3.1.9
   H+ + NADH + trans-3-cis-7-myristoleoyl-[acyl-carrier protein] <=> NAD + Tetradecenoyl-ACP  (cytosol)
   Genes: k141_36052_391_1158

54. enoyl-[acyl-carrier-protein] reductase (NADPH) (n-C14:1), EC 1.3.1.39, 1.3.1.10
   H+ + NADPH + trans-3-cis-7-myristoleoyl-[acyl-carrier protein] <=> NADP + Tetradecenoyl-ACP  (cytosol)
   Genes: k141_36052_394_1152

55. 3-oxoacyl-[acyl-carrier-protein] reductase (n-C16:1), EC 1.1.1.100
   H+ + NADPH + 3-oxo-cis-palm-9-eoyl-[acyl-carrier protein] <=> NADP + (R)-3-hydroxy-cis-palm-9-eoyl-[acyl-carrier protein]  (cytosol)
   Genes: k141_75612_1238_495

56. 3-hydroxyacyl-[acyl-carrier-protein] dehydratase (n-C16:1), EC 4.2.1.59, 4.2.1.58, 4.2.1.60, 4.2.1.61
   (R)-3-hydroxy-cis-palm-9-eoyl-[acyl-carrier protein] => H2O + trans-3-cis-9-palmitoleoyl-[acyl-carrier protein]  (cytosol)

57. enoyl-[acyl-carrier-protein] reductase (NADH) (n-C16:1), EC 1.3.1.9
   H+ + NADH + trans-3-cis-9-palmitoleoyl-[acyl-carrier protein] <=> NAD + Hexadecenoyl-ACP  (cytosol)
   Genes: k141_36052_391_1158

58. enoyl-[acyl-carrier-protein] reductase (NADPH) (n-C16:1), EC 1.3.1.39, 1.3.1.10
   H+ + NADPH + trans-3-cis-9-palmitoleoyl-[acyl-carrier protein] <=> NADP + Hexadecenoyl-ACP  (cytosol)
   Genes: k141_36052_394_1152

59. 3-oxoacyl-[acyl-carrier-protein] reductase (n-C18:0), EC 1.1.1.100
   H+ + NADPH + 3-Oxooctadecanoyl-[acyl-carrier protein] <=> NADP + R-3-Hydroxyoctadecanoyl-acyl-carrierprotein-  (cytosol)
   Genes: k141_75612_1238_495

60. 3-hydroxyacyl-[acyl-carrier-protein] dehydratase (n-C18:0), EC 4.2.1.59, 4.2.1.58, 4.2.1.60, 4.2.1.61
   R-3-Hydroxyoctadecanoyl-acyl-carrierprotein- => H2O + trans-octadec-2-enoyl-[acyl-carrier protein]  (cytosol)

61. 3-oxoacyl-[acyl-carrier-protein] reductase (n-C18:1), EC 1.1.1.100
   H+ + NADPH + 3-oxo-cis-vacc-11-enoyl-[acyl-carrier protein] <=> NADP + (R)-3-hydroxy-cis-vacc-11-enoyl-[acyl-carrier protein]  (cytosol)
   Genes: k141_75612_1238_495

62. 3-hydroxyacyl-[acyl-carrier-protein] dehydratase (n-C18:1), EC 4.2.1.59, 4.2.1.58, 4.2.1.60, 4.2.1.61
   (R)-3-hydroxy-cis-vacc-11-enoyl-[acyl-carrier protein] => H2O + trans-3-cis-11-vacceoyl-[acyl-carrier protein]  (cytosol)

63. enoyl-[acyl-carrier-protein] reductase (NADH) (n-C18:1), EC 1.3.1.9
   H+ + NADH + trans-3-cis-11-vacceoyl-[acyl-carrier protein] <=> NAD + Octadecenoyl-ACP  (cytosol)
   Genes: k141_36052_391_1158

64. enoyl-[acyl-carrier-protein] reductase (NADPH) (n-C18:1), EC 1.3.1.39, 1.3.1.10
   H+ + NADPH + trans-3-cis-11-vacceoyl-[acyl-carrier protein] <=> NADP + Octadecenoyl-ACP  (cytosol)
   Genes: k141_36052_394_1152

65. fatty-acyl-ACP hydrolase, EC 3.1.2.14
   H2O + Octadecanoyl-ACP => H+ + ACP + ocdca  (cytosol)

Subsystem: even iso-branched-chain fatty acid biosynthesis